Results_151012_ethanol_0.25_iMM904_NADcorrected_1127_FTHFLm_YPEtoh_g_m_n_c (tlawrence3/Tasmanian-Devil): Exchange and demand reactions
Organism: Saccharomyces cerevisiae S288C
30 reactions.

Boundary reactions, extracellular space, leaves the system: 2_methylbutyraldehyde; 2_phenylethanol; 3_Methylbutanal; R R 2 3 Butanediol; L_Cysteine; L_Glutamine; Indole 3 acetaldehyde; D_Lactate; L_Lactate; Nicotinamide adenine dinucleotide phosphate; D_Sorbitol; L_Tyrosine; Urea; Xanthine.

Boundary reactions, extracellular space, both ways: Adenine; L_Alanine; L_Arginine; L_Aspartate; Ethanol; L_Glutamate; Glycine; Guanosine; L_Isoleucine; L_Leucine; L_Lysine; L_Phenylalanine; L_Proline; L_Serine; L_Tryptophan; Xanthosine.